Cardiolipin Biosynthesis CL(i-13:0/i-16:0/i-24:0/a-13:0)[rac] (SMP0569797)

Organism: Bos taurus
Category: Metabolite Pathway / Metabolic
Propagated by homology from SMP0446278

Description:
Cardiolipin (CL) is an important component of the inner mitochondrial membrane where it constitutes about 20% of the total lipid composition. It is essential for the optimal function of numerous enzymes that are involved in mitochondrial energy metabolism (Wikipedia). Cardiolipin biosynthesis occurs mainly in the mitochondria, but there also exists an alternative synthesis route for CDP-diacylglycerol that takes place in the endoplasmic reticulum. This second route may supplement this pathway. All membrane-localized enzymes are coloured dark green in the image. First, dihydroxyacetone phosphate (or glycerone phosphate) from glycolysis is used by the cytosolic enzyme glycerol-3-phosphate dehydrogenase [NAD(+)] to synthesize sn-glycerol 3-phosphate. Second, the mitochondrial outer membrane enzyme glycerol-3-phosphate acyltransferase esterifies an acyl-group to the sn-1 position of sn-glycerol 3-phosphate to form 1-acyl-sn-glycerol 3-phosphate (lysophosphatidic acid or LPA). Third, the enzyme 1-acyl-sn-glycerol-3-phosphate acyltransferase converts LPA into phosphatidic acid (PA or 1,2-diacyl-sn-glycerol 3-phosphate) by esterifying an acyl-group to the sn-2 position of the glycerol backbone. PA is then transferred to the inner mitochondrial membrane to continue cardiolipin synthesis. Fourth, magnesium-dependent phosphatidate cytidylyltransferase catalyzes the conversion of PA into CDP-diacylglycerol. Fifth, CDP-diacylglycerol--glycerol-3-phosphate 3-phosphatidyltransferase synthesizes phosphatidylglycerophosphate (PGP). Sixth, phosphatidylglycerophosphatase and protein-tyrosine phosphatase dephosphorylates PGP to form phosphatidylglycerol (PG). Last, cardiolipin synthase catalyzes the synthesis of cardiolipin by transferring a phosphatidyl group from a second CDP-diacylglycerol to PG. It requires a divalent metal cation cofactor.

Reactions among these elements:
1. Dihydroxyacetone phosphate + NADH => Glycerol 3-phosphate + NAD; enzyme: Glycerol-3-phosphate dehydrogenase [NAD(+)], cytoplasmic (GPD1)
2. Isotridecanoyl-CoA + Glycerol 3-phosphate => Coenzyme A + LysoPA(i-13:0/0:0); enzyme: Glycerol-3-phosphate acyltransferase
3. LysoPA(i-13:0/0:0) + Isohexadecanoyl-CoA => PA(i-13:0/i-16:0) + Coenzyme A; enzyme: 1-Acyl-sn-glycerol-3-phosphate acyltransferase epsilon
4. Cytidine triphosphate + PA(i-13:0/i-16:0) => Pyrophosphate + CDP-DG(i-13:0/i-16:0); enzyme: Phosphatidate cytidylyltransferase 2
5. CDP-DG(i-13:0/i-16:0) + Glycerol 3-phosphate => PGP(i-13:0/i-16:0) + Cytidine monophosphate; enzyme: CDP-diacylglycerol--glycerol-3-phosphate 3-phosphatidyltransferase, mitochondrial

Proteins:
Glycerol-3-phosphate dehydrogenase [NAD(+)], cytoplasmic (GPD1, Q5EA88); Glycerol-3-phosphate dehydrogenase [NAD(+)], cytoplasmic (GPD1, Q2HJE6); Phosphatidate cytidylyltransferase 2 (CDS2, A0JNC1); CDP-diacylglycerol--glycerol-3-phosphate 3-phosphatidyltransferase, mitochondrial (PGS1, Q2KJ28); Glycerol-3-phosphate acyltransferase; 1-Acyl-sn-glycerol-3-phosphate acyltransferase epsilon; Phosphatidylglycerophosphatase and protein-tyrosine phosphatase 1; Cardiolipin synthase

Genes in the diagram:
GPAM, AGPAT4, PTPMT1, CRLS1

Metabolites:
CDP-DG(i-13:0/i-16:0); CDP-DG(i-24:0/a-13:0); Coenzyme A; Cytidine monophosphate; Cytidine triphosphate; Dihydroxyacetone phosphate; Glycerol 3-phosphate; Hydrogen Ion; Isohexadecanoyl-CoA; Isotridecanoyl-CoA; LysoPA(i-13:0/0:0); NAD; NADH; PA(i-13:0/i-16:0); PG(16:0/16:0); PGP(i-13:0/i-16:0); Phosphate; Pyrophosphate; Water

References:
PMID 16305752, PMID 16276094, PMID 19393038